One subsystem of 1295140.4 (emmamglass/PATHGENN), a genome-scale metabolic model of Haemophilus influenzae CGSHiCZ412602: 8 reactions and 12 genes.
The model file names no subsystems; reactions are grouped by the subsystem or pathway that their identifiers have in BiGG, VMH, KEGG or MetaCyc, so a group may be only a fragment of its pathway.
Identifiers like hia:H733_0219 are KEGG genes, often of other species, which seem to stand in for this genome's matching genes.

1. (R)-S-Lactoylglutathione methylglyoxal-lyase (isomerizing), EC 4.4.1.5
   (R)-S-Lactoylglutathione ⇌ 2-Oxopropanal + GSH  (cytosol)
   Genes: hia:H733_0219

2. Glyoxalase Ii, EC 3.1.2.6
   H2O + (R)-S-Lactoylglutathione ⇌ GSH + H+ + D-Lactate  (cytosol)
   Genes: hia:H733_0886 or hia:H733_0821 or msq:BKP64_05115

3. D-Lactate Dehydrogenase, EC 1.1.1.28
   D-Lactate + NAD ⇌ NADH + Pyruvate + H+  (cytosol)
   Genes: hia:H733_0835 or hia:H733_0650

4. Pyruvate Formate Lyase, EC 2.3.1.54
   CoA + Pyruvate ⇌ Acetyl-CoA + Formate  (cytosol)
   Genes: hin:HI0180 or bhud:A6A11_07110

5. L-Lactate Dehydrogenase (Ferricytochrome), EC 1.1.2.3
   L-Lactate + 2 Cytochrome c3+ ⇌ Pyruvate + 2 H+ + 2 Cytochrome c2+  (cytosol)
   Genes: hip:CGSHiEE_03345

6. Malate Dehydrogenase (Oxaloacetate Decarboxylating) (Nadp+), EC 1.1.1.40
   NADP + L-Malate ⇌ NADPH + CO2 + Pyruvate  (cytosol)
   Genes: hia:H733_0863

7. NTP:pyruvate O2-phosphotransferase, EC 2.7.1.40
   NTP + Pyruvate ⇌ NDP + Phosphoenolpyruvate + H+  (cytosol)
   Genes: hiq:CGSHiGG_00060

8. Phosphoenolpyruvate Carboxylase, EC 4.1.1.31
   H2O + CO2 + Phosphoenolpyruvate ⇌ Phosphate + Oxaloacetate + H+  (cytosol)
   Genes: hia:H733_1226

Subsystem: Pyruvate metabolism